One subsystem of Lactobacillus iners AB-1 (Tjmoutinho/Lactobacillus), a genome-scale metabolic model of Lactobacillus iners: 8 reactions and 5 genes.
The model file names no subsystems; reactions are grouped by the subsystem or pathway that their identifiers have in BiGG, VMH, KEGG or MetaCyc, so a group may be only a fragment of its pathway.

- NADP + 5-10-Methylenetetrahydrofolate <=> NADPH + 5-10-Methenyltetrahydrofolate in the cytosol. 5,10-methylenetetrahydrofolate:NADP+ oxidoreductase (EC 1.5.1.5), encoded by 713605_._5_._peg_._1094 and 713605_._5_._peg_._1094.
- H2O + 5-10-Methenyltetrahydrofolate <=> H+ + 10-Formyltetrahydrofolate in the cytosol. 5,10-Methenyltetrahydrofolate 5-hydrolase(decyclizing) (EC 3.5.4.9), encoded by 713605_._5_._peg_._939 or (713605_._5_._peg_._1094 and 713605_._5_._peg_._1094).
- ATP + Formate + Tetrahydrofolate <=> ADP + Phosphate + 10-Formyltetrahydrofolate in the cytosol. Formate:tetrahydrofolate ligase (ADP-forming) (EC 6.3.4.3), encoded by 713605_._5_._peg_._939.
- L-Glutamate + 5-Formyltetrahydrofolate <=> H+ + Tetrahydrofolate + N-Formyl-L-glutamate in the cytosol. 5-Formyltetrahydrofolate:L-glutamate N-formiminotransferase (EC 2.1.2.5), encoded by 713605_._5_._peg_._778.
- NADP + Tetrahydrofolate <=> NADPH + H+ + Dihydrofolate in the cytosol. 5,6,7,8-Tetrahydrofolate:NADP+ oxidoreductase (EC 1.5.1.3), encoded by 713605_._5_._peg_._1023.
- NADP + Dihydrofolate <=> NADPH + H+ + Folate in the cytosol. Dihydrofolate:NADP+ oxidoreductase (EC 1.5.1.3), encoded by 713605_._5_._peg_._1023.
- ATP + 5-Formyltetrahydrofolate => ADP + Phosphate + 5-10-Methenyltetrahydrofolate in the cytosol. 5-Formyltetrahydrofolate cyclo-ligase (ADP-forming) (EC 6.3.3.2), encoded by 713605_._5_._peg_._865.
- NADH + H+ + 5-10-Methylenetetrahydrofolate => NAD + 5-Methyltetrahydrofolate in the cytosol. 5-methyltetrahydrofolate:NAD+ oxidoreductase (EC 1.5.1.20), no gene assigned.

Genes: 713605_._5_._peg_._1094, 713605_._5_._peg_._778, 713605_._5_._peg_._939, 713605_._5_._peg_._865, 713605_._5_._peg_._1023

Subsystem: One carbon pool by folate